SRR9220382.asm1 (Gibbons-Lab/2021_microbiome_course_data): Xylan Metabolism
Organism: an organism or community that the file does not name
4 reactions and 2 genes.
The model file names no subsystems; reactions are grouped by the subsystem or pathway that their identifiers have in BiGG, VMH, KEGG or MetaCyc, so a group may be only a fragment of its pathway.

reaction | equation | compartment | EC | gene rule | PMID
GLCURS1: Alpha-glucuronidase, de-branching xylan | H2O + Xylan (4 backbone units, 1 glcur side chain) <-> D-Glucuronate + Xylotetraose | cytosol | - | - | -
XYLOS1: Exo-xylosidase | 3 H2O + Xylotetraose <-> 4 D-Xylose | cytosol | - | k141_8_183 or k141_8_187 | -
XYLOS2: Exo-xylosidase | 2 H2O + Xylotriose <-> 3 D-Xylose | cytosol | - | k141_8_183 or k141_8_187 | -
XYLOS3: Exo-xylosidase | H2O + Xylobiose <-> 2 D-Xylose | cytosol | - | k141_8_183 or k141_8_187 | -

Genes: k141_8_183, k141_8_187